bin20.fa_assembly.RAST.mdl (vicru93/Community-scale-metabolic-modelling-in-AD): Transport
Organism: an organism or community that the file does not name
27 reactions and 3 genes.
The model file names no subsystems; reactions are grouped by the subsystem or pathway that their identifiers have in BiGG, VMH, KEGG or MetaCyc, so a group may be only a fragment of its pathway.

1. Lead (Pb+2) ABC transporter
   H2O [cytosol] + ATP [cytosol] + Pb [cytosol] => ADP [cytosol] + Phosphate [cytosol] + H+ [cytosol] + Pb [extracellular space]
   Genes: bin20.fa_assembly.RAST.CDS.957 and bin20.fa_assembly.RAST.CDS.950 and bin20.fa_assembly.RAST.CDS.1179

2. Cadmium-translocating P-type ATPase, EC 3.6.3.46, 3.6.3.3
   H2O [cytosol] + ATP [cytosol] + Cd2+ [cytosol] => ADP [cytosol] + Phosphate [cytosol] + H+ [cytosol] + Cd2+ [extracellular space]
   Genes: bin20.fa_assembly.RAST.CDS.957 and bin20.fa_assembly.RAST.CDS.950 and bin20.fa_assembly.RAST.CDS.1179

3. Copper transport via ABC system
   H2O [cytosol] + ATP [cytosol] + Cu2+ [extracellular space] => ADP [cytosol] + Phosphate [cytosol] + Cu2+ [cytosol] + H+ [cytosol]
   Genes: bin20.fa_assembly.RAST.CDS.957 and bin20.fa_assembly.RAST.CDS.950 and bin20.fa_assembly.RAST.CDS.1179

4. Tetrathionate transport in via proton symport
   H+ [extracellular space] + Tetrathionate [extracellular space] <=> H+ [cytosol] + Tetrathionate [cytosol]

5. ATP phosphohydrolase (ferric-ion-transporting), EC 3.6.3.30
   H2O [cytosol] + ATP [cytosol] + fe3 [extracellular space] => ADP [cytosol] + Phosphate [cytosol] + H+ [cytosol] + fe3 [cytosol]

6. hydrogen transport via diffusion (extracellular to periplasm)
   H2 [cytosol] <=> H2 [extracellular space]

7. D-lactate transport via proton symport (periplasm)
   H+ [extracellular space] + D-Lactate [extracellular space] <=> H+ [cytosol] + D-Lactate [cytosol]

8. h2s transport (periplasm)
   H2S [cytosol] <=> H2S [extracellular space]

9. D-glucose transport via PEP:Pyr PTS
   D-Glucose [extracellular space] + Phosphoenolpyruvate [cytosol] => D-glucose-6-phosphate [cytosol] + Pyruvate [cytosol]

10. Monomethylamine symport
   H+ [extracellular space] + Methanamine [extracellular space] => Methanamine [cytosol] + H+ [cytosol]

11. Transport of dicarboxylates, extracellular, EC 2.A.56.-.-
   Fumarate [cytosol] + H+ [cytosol] => H+ [extracellular space] + Fumarate [extracellular space]

12. 4-Hydroxybenzoate transport via proton symport
   H+ [extracellular space] + 4-Hydroxybenzoate [extracellular space] => 4-Hydroxybenzoate [cytosol] + H+ [cytosol]

13. AMP transport in/out via proton symport
   AMP [extracellular space] + H+ [extracellular space] => AMP [cytosol] + H+ [cytosol]

14. CoA transporter
   CoA [extracellular space] => CoA [cytosol]

15. Glutathione transport via proton symport
   GSH [extracellular space] + H+ [extracellular space] => GSH [cytosol] + H+ [cytosol]

16. citrate transport in via Co complex
   H+ [extracellular space] + Citrate [extracellular space] + Co2+ [extracellular space] => H+ [cytosol] + Citrate [cytosol] + Co2+ [cytosol]

17. magnesium transport out via proton antiporter
   H+ [cytosol] + Mg [extracellular space] => H+ [extracellular space] + Mg [cytosol]

18. nonpolar-amino-acid-transporting ATPase, EC 3.6.3.22
   H2O [cytosol] + ATP [cytosol] + L-Methionine [extracellular space] => ADP [cytosol] + Phosphate [cytosol] + L-Methionine [cytosol] + H+ [cytosol]

19. zinc transport via ABC system, EC 3.A.1.15.-, 7.2.2.s
   H2O [cytosol] + ATP [cytosol] + Zn2+ [extracellular space] => ADP [cytosol] + Phosphate [cytosol] + Zn2+ [cytosol] + H+ [cytosol]

20. Hexadecanoate transport via proton symport
   H+ [extracellular space] + Palmitate [extracellular space] => H+ [cytosol] + Palmitate [cytosol]

21. 4-Aminobenzoate mitochondrial transport via symport
   H+ [extracellular space] + ABEE [extracellular space] => H+ [cytosol] + ABEE [cytosol]

22. riboflavin transport in via proton symport
   H+ [extracellular space] + Riboflavin [extracellular space] => H+ [cytosol] + Riboflavin [cytosol]

23. Na+ Glutamine symporter
   L-Glutamine [extracellular space] + Na+ [extracellular space] => L-Glutamine [cytosol] + Na+ [cytosol]

24. citrate transport in via Mn complex
   Mn2+ [extracellular space] + H+ [extracellular space] + Citrate [extracellular space] => Mn2+ [cytosol] + H+ [cytosol] + Citrate [cytosol]

25. GMP transport via proton symport
   H+ [extracellular space] + GMP [extracellular space] => H+ [cytosol] + GMP [cytosol]

26. nitrate reductase, EC 1.7.99.4
   Menaquinone 7 [extracellular space] + H2O [cytosol] + Nitrite [cytosol] => mql7 [extracellular space] + Nitrate [cytosol]

27. Nitrite Reductase, EC 1.7.2.2
   2 H+ [cytosol] + Nitrite [cytosol] + 3 mql7 [extracellular space] => 2 H2O [cytosol] + NH3 [cytosol] + 3 Menaquinone 7 [extracellular space]

Genes: bin20.fa_assembly.RAST.CDS.957, bin20.fa_assembly.RAST.CDS.950, bin20.fa_assembly.RAST.CDS.1179